# Cardiolipin Biosynthesis CL(18:2(9Z,12Z)/18:2(9Z,12Z)/16:1(9Z)/20:2(11Z,14Z)) (SMP0217640)

Organism: Homo sapiens
Category: Metabolic

## Summary
Cardiolipin (CL) is an important component of the inner mitochondrial membrane where it constitutes about 20% of the total lipid composition. It is essential for the optimal function of numerous enzymes that are involved in mitochondrial energy metabolism (Wikipedia). Cardiolipin biosynthesis occurs mainly in the mitochondria, but there also exists an alternative synthesis route for CDP-diacylglycerol that takes place in the endoplasmic reticulum. This second route may supplement this pathway. All membrane-localized enzymes are coloured dark green in the image. First, dihydroxyacetone phosphate (or glycerone phosphate) from glycolysis is used by the cytosolic enzyme glycerol-3-phosphate dehydrogenase [NAD(+)] to synthesize sn-glycerol 3-phosphate. Second, the mitochondrial outer membrane enzyme glycerol-3-phosphate acyltransferase esterifies an acyl-group to the sn-1 position of sn-glycerol 3-phosphate to form 1-acyl-sn-glycerol 3-phosphate (lysophosphatidic acid or LPA). Third, the enzyme 1-acyl-sn-glycerol-3-phosphate acyltransferase converts LPA into phosphatidic acid (PA or 1,2-diacyl-sn-glycerol 3-phosphate) by esterifying an acyl-group to the sn-2 position of the glycerol backbone. PA is then transferred to the inner mitochondrial membrane to continue cardiolipin synthesis. Fourth, magnesium-dependent phosphatidate cytidylyltransferase catalyzes the conversion of PA into CDP-diacylglycerol. Fifth, CDP-diacylglycerol--glycerol-3-phosphate 3-phosphatidyltransferase synthesizes phosphatidylglycerophosphate (PGP). Sixth, phosphatidylglycerophosphatase and protein-tyrosine phosphatase dephosphorylates PGP to form phosphatidylglycerol (PG). Last, cardiolipin synthase catalyzes the synthesis of cardiolipin by transferring a phosphatidyl group from a second CDP-diacylglycerol to PG. It requires a divalent metal cation cofactor.

## References
PMID 16678169, PMID 21173190, PMID 22409430, PMID 16460752, PMID 24549054, PMID 7772607, PMID 14702039, PMID 17974005